# RNA polymerase - Lactobacillus sp. IBH004
KEGG pathway lach03020
Organism: Lactobacillus sp. IBH004 (Prokaryotes > Bacteria > Bacilli > Lactobacillus)
Projected from a reference pathway through KEGG orthologs, so not all of it need apply to this organism.
Only part of this genome's gene assignments is listed here.
Class: Genetic Information Processing > Transcription

## Genes
- rpoB (LDX54_04120): DNA-directed RNA polymerase subunit beta [K03043; EC 2.7.7.6]
- rpoC (LDX54_04125): DNA-directed RNA polymerase subunit beta' [K03046; EC 2.7.7.6]
- rpoE (LDX54_03800): DNA-directed RNA polymerase subunit delta [K03048]
- rpoZ (LDX54_05505): DNA-directed RNA polymerase subunit omega [K03060; EC 2.7.7.6]
